Inositol phosphate metabolism in Staphylococcus aureus M0513
Subsystem of AGORA2 Staphylococcus aureus M0513, a genome-scale metabolic model of Staphylococcus aureus M0513, version 2.01. It holds 3 reactions and 1 gene.

1. Myo-Inositol 1-Phosphatase (MI1PP), EC 3.1.3.25
   H2O + 1D-myo-inositol 1-phosphate(2-) → myo-inositol + phosphate  (cytosol)
   Genes: UIG_RS07345

2. Myo-Inositol 3-Phosphatase (MI3PP), EC 3.1.3.25
   H2O + 1D-myo-inositol 3-phosphate(2-) → myo-inositol + phosphate  (cytosol)
   Genes: UIG_RS07345

3. Myo-Inositol 4-Phosphatase (MI4PP), EC 3.1.3.25
   H2O + 1D-myo-inositol 4-phosphate(2-) → myo-inositol + phosphate  (cytosol)
   Genes: UIG_RS07345